Rhodopseudomonas palustris CGA009 (ModelSEED/ProjectNotebooks): Benzoate degradation
Organism: Rhodopseudomonas palustris CGA009
4 reactions and 6 genes.
The model file names no subsystems; reactions are grouped by the subsystem or pathway that their identifiers have in BiGG, VMH, KEGG or MetaCyc, so a group may be only a fragment of its pathway.

1. Catechol:oxygen 1,2-oxidoreductase(decyclizing) (rxn00588), EC 1.13.11.1
   O2 + Catechol => 2 H+ + cis,cis-Muconate  (cytosol)
   Genes: peg_2137

2. (S)-3-Hydroxybutanoyl-CoA:NADP+ oxidoreductase (rxn01452), EC 1.1.1.157
   (S)-3-Hydroxybutyryl-CoA + NADP <=> Acetoacetyl-CoA + NADPH + H+  (cytosol)
   Genes: peg_4725

3. Succinyl-CoA:3-oxoadipate CoA-transferase (rxn02143), EC 2.8.3.6
   3-Oxoadipate + Succinyl-CoA <=> 3-Oxoadipyl-CoA + Succinate  (cytosol)
   Genes: peg_1025 or peg_2305

4. 4-Carboxymuconolactone carboxy-lyase (rxn02483), EC 4.1.1.44
   4-Carboxymuconolactone + H+ => 3-oxoadipate-enol-lactone + CO2  (cytosol)
   Genes: peg_4717 or peg_1306

Genes: peg_2137, peg_4725, peg_1025, peg_2305, peg_4717, peg_1306